One subsystem of Genome-scale metabolic model for hepatocytes, iHepatocytes2322 (SysBioChalmers/EnzymeConstrained_humanModels), a genome-scale metabolic model of an organism or community that the file does not name: 71 reactions and 15 genes.

- arachidonate [cytosol] ⇌ arachidonate [nucleus]. HMR 0984, no gene assigned.
- leukotriene E4 [cytosol] ⇌ leukotriene E4 [nucleus]. HMR_1089, no gene assigned.
- acetyl-CoA [cytosol] ⇌ acetyl-CoA [nucleus]. HMR_1090, no gene assigned.
- leukotriene A4 [cytosol] ⇌ leukotriene A4 [nucleus]. HMR_1094, no gene assigned.
- H+ [cytosol] ⇌ H+ [nucleus]. HMR 1095, no gene assigned.
- EPA [cytosol] ⇌ EPA [nucleus]. HMR_2564, no gene assigned.
- EPA + H+ + NADPH + O2 → (18R)-HEPE + H2O + NADP+ in the cytosol. Prostaglandin-Endoperoxide Synthase (EC 1.14.99.1), encoded by PTGS2 or PTGS1.
- deamido-NAD [cytosol] ⇌ deamido-NAD [nucleus]. HMR_4274, no gene assigned.
- nicotinate ribonucleotide [cytosol] ⇌ nicotinate ribonucleotide [nucleus]. HMR_4275, no gene assigned.
- NH3 [cytosol] ⇌ NH3 [nucleus]. HMR_4277, no gene assigned.
- CMP-N-acetylneuraminate [cytosol] ⇌ CMP-N-acetylneuraminate [nucleus]. HMR_4535, encoded by SLC35A1.
- 4alpha-hydroxytetrahydrobiopterin [cytosol] ⇌ 4alpha-hydroxytetrahydrobiopterin [nucleus]. HMR_4538, no gene assigned.
- H2O [cytosol] ⇌ H2O [nucleus]. HMR_4893, no gene assigned.
- O2 [cytosol] ⇌ O2 [nucleus]. HMR_4904, no gene assigned.
- CoA [cytosol] ⇌ CoA [nucleus]. HMR_4916, no gene assigned.
- PPi [cytosol] ⇌ PPi [nucleus]. HMR_5422, no gene assigned.
- CTP [cytosol] ⇌ CTP [nucleus]. HMR_5423, no gene assigned.
- N-acetylneuraminate [cytosol] ⇌ N-acetylneuraminate [nucleus]. HMR_5424, no gene assigned.
- thioredoxin [cytosol] ⇌ thioredoxin [nucleus]. HMR 6617, no gene assigned.
- oxidized thioredoxin [cytosol] ⇌ oxidized thioredoxin [nucleus]. HMR 6619, no gene assigned.
- 5-pp-inspP5 [cytosol] ⇌ 5-pp-inspP5 [nucleus]. HMR_7653, no gene assigned.
- biocytin [cytosol] ⇌ biocytin [nucleus]. HMR_7664, no gene assigned.
- biotin [cytosol] ⇌ biotin [nucleus]. HMR_7665, no gene assigned.
- AMP [cytosol] ⇌ AMP [nucleus]. HMR_7712, no gene assigned.
- H2O2 [cytosol] ⇌ H2O2 [nucleus]. HMR_7763, no gene assigned.
- Pi [cytosol] ⇌ Pi [nucleus]. HMR_7764, no gene assigned.
- SAM [cytosol] ⇌ SAM [nucleus]. HMR_7765, no gene assigned.
- SAH [cytosol] ⇌ SAH [nucleus]. HMR_7767, no gene assigned.
- NAD+ [cytosol] ⇌ NAD+ [nucleus]. HMR_7773, no gene assigned.
- ATP [cytosol] ⇌ ATP [nucleus]. HMR_7786, no gene assigned.
- GTP [cytosol] ⇌ GTP [nucleus]. HMR_7792, no gene assigned.
- ITP [cytosol] ⇌ ITP [nucleus]. HMR_7795, no gene assigned.
- UTP [cytosol] ⇌ UTP [nucleus]. HMR_7796, encoded by NUP50 or NUP88 or NUP107 or NUP155 or NUP43 or NUP153 or NUP214 or NUP58 or NUP35 or NUP62.
- dITP [cytosol] ⇌ dITP [nucleus]. HMR_7855, no gene assigned.
- dTDP [cytosol] ⇌ dTDP [nucleus]. HMR_7856, no gene assigned.
- dTTP [cytosol] ⇌ dTTP [nucleus]. HMR_7857, no gene assigned.
- dUDP [cytosol] ⇌ dUDP [nucleus]. HMR_7858, no gene assigned.
- dUMP [cytosol] ⇌ dUMP [nucleus]. HMR_7859, no gene assigned.
- dCTP [cytosol] ⇌ dCTP [nucleus]. HMR_7860, no gene assigned.
- dATP [cytosol] ⇌ dATP [nucleus]. HMR_7861, no gene assigned.
- dGTP [cytosol] ⇌ dGTP [nucleus]. HMR_7862, no gene assigned.
- dIDP [cytosol] ⇌ dIDP [nucleus]. HMR_7877, no gene assigned.
- L-lysine [cytosol] ⇌ L-lysine [nucleus]. HMR_8024, no gene assigned.
- N6,N6,N6-trimethyl-L-lysine [nucleus] → N6,N6,N6-trimethyl-L-lysine [endoplasmic reticulum]. HMR_8028, no gene assigned.
- cGMP [cytosol] ⇌ cGMP [nucleus]. HMR_8082, no gene assigned.
- choline [cytosol] ⇌ choline [nucleus]. HMR_8361, no gene assigned.
- acetylcholine [cytosol] ⇌ acetylcholine [nucleus]. HMR_8363, no gene assigned.
- O2- [cytosol] ⇌ O2- [nucleus]. HMR_8412, no gene assigned.
- cytidine [cytosol] ⇌ cytidine [nucleus]. HMR_8447, no gene assigned.
- deoxycytidine [cytosol] ⇌ deoxycytidine [nucleus]. HMR 8476, encoded by SLC29A1 or SLC29A2.
- DNA [cytosol] ⇌ DNA [nucleus]. HMR_8639, no gene assigned.
- nicotinamide D-ribonucleotide [cytosol] ⇌ nicotinamide D-ribonucleotide [nucleus]. HMR_8789, no gene assigned.
- PI pool [cytosol] ⇌ PI pool [nucleus]. HMR_8828, no gene assigned.
- phosphatidylinositol-4,5-bisphosphate [cytosol] ⇌ phosphatidylinositol-4,5-bisphosphate [nucleus]. HMR_8837, no gene assigned.
- 1-phosphatidyl-1D-myo-inositol-4-phosphate [cytosol] ⇌ 1-phosphatidyl-1D-myo-inositol-4-phosphate [nucleus]. HMR_8838, no gene assigned.
- 1D-myo-inositol-1,3,4,5,6-pentakisphosphate [cytosol] ⇌ 1D-myo-inositol-1,3,4,5,6-pentakisphosphate [nucleus]. HMR_8839, no gene assigned.
- 1D-myo-inositol-1,3,4,6-tetrakisphosphate [cytosol] ⇌ 1D-myo-inositol-1,3,4,6-tetrakisphosphate [nucleus]. HMR_8840, no gene assigned.
- 1D-myo-inositol-1,4-bisphosphate [cytosol] ⇌ 1D-myo-inositol-1,4-bisphosphate [nucleus]. HMR_8841, no gene assigned.
- inositol-1-phosphate [cytosol] ⇌ inositol-1-phosphate [nucleus]. HMR_8842, no gene assigned.
- myo-inositol-hexakisphosphate [cytosol] ⇌ myo-inositol-hexakisphosphate [nucleus]. HMR_8843, no gene assigned.
- 1D-myo-inositol-bisdiphosphate-tetrakisphosphate [cytosol] ⇌ 1D-myo-inositol-bisdiphosphate-tetrakisphosphate [nucleus]. HMR_8844, no gene assigned.
- triphosphate [cytosol] ⇌ triphosphate [nucleus]. HMR_8845, no gene assigned.
- uridine [cytosol] ⇌ uridine [nucleus]. HMR_8862, no gene assigned.
- deoxyuridine [cytosol] ⇌ deoxyuridine [nucleus]. HMR_8868, no gene assigned.
- formate [cytosol] ⇌ formate [nucleus]. HMR_8871, no gene assigned.
- GMP [cytosol] ⇌ GMP [nucleus]. HMR_8894, no gene assigned.
- IDP [cytosol] ⇌ IDP [nucleus]. HMR_8909, no gene assigned.
- lysine [cytosol] ⇌ lysine [nucleus]. HMR_8918, no gene assigned.
- tetrahydrobiopterin [nucleus] ⇌ tetrahydrobiopterin [cytosol]. HMR_9673, no gene assigned.
- 1,2-diacylglycerol-LD-TAG pool [nucleus] → 1,2-diacylglycerol-LD-TAG pool [cytosol]. HMR 9674, no gene assigned.
- NADPH [cytosol] → NADPH [nucleus]. HMR_9017, no gene assigned.

Subsystem: Transport, nuclear